Lactobacillus plantarum strain RI-113 (Tjmoutinho/Lactobacillus): Valine, leucine and isoleucine degradation
Organism: Lactiplantibacillus plantarum
3 reactions and 1 gene.
The model file names no subsystems; reactions are grouped by the subsystem or pathway that their identifiers have in BiGG, VMH, KEGG or MetaCyc, so a group may be only a fragment of its pathway.

1. L-Isoleucine:2-oxoglutarate aminotransferase, EC 2.6.1.42
   2-Oxoglutarate + L-Isoleucine <=> L-Glutamate + 3MOP  (cytosol)
   Genes: 1590_._384_._peg_._562

2. L-Valine:2-oxoglutarate aminotransferase, EC 2.6.1.42, 2.6.1.6
   2-Oxoglutarate + L-Valine <=> L-Glutamate + 3-Methyl-2-oxobutanoate  (cytosol)
   Genes: 1590_._384_._peg_._562

3. L-Leucine:2-oxoglutarate aminotransferase, EC 2.6.1.42, 2.6.1.6, 2.6.1.67
   2-Oxoglutarate + L-Leucine <=> L-Glutamate + 4MOP  (cytosol)
   Genes: 1590_._384_._peg_._562